GCF_964250425.1 (pascalaldo/bigg_models_data): PEP-dependent transporter
Organism: an organism or community that the file does not name
6 reactions and 25 genes.
The model file names no subsystems; reactions are grouped by the subsystem or pathway that their identifiers have in BiGG, VMH, KEGG or MetaCyc, so a group may be only a fragment of its pathway.

1. CELLBpts_2
   Cellobiose [extracellular space] + 2 H+ [cytosol] + Phosphoenolpyruvate [cytosol] => Cellobiose 6 phosphate C12H21O14P [cytosol] + Pyruvate [cytosol]
   Genes: CLOINNGCF_964250425_03960 or CLOINNGCF_964250425_06900 or (CLOINNGCF_964250425_03960 and CLOINNGCF_964250425_03965 and CLOINNGCF_964250425_10900) or (CLOINNGCF_964250425_04025 and CLOINNGCF_964250425_04065 and CLOINNGCF_964250425_06780) or (CLOINNGCF_964250425_06780 and CLOINNGCF_964250425_17690 and CLOINNGCF_964250425_17695)

2. DACHpts
   Diacetylchitobiose [extracellular space] + Phosphoenolpyruvate [cytosol] => Diacetylchitobiose-6-phosphate [cytosol] + Pyruvate [cytosol]
   Genes: CLOINNGCF_964250425_19220 and CLOINNGCF_964250425_19225 and CLOINNGCF_964250425_19230

3. FUCpts
   L-fuculose [extracellular space] + Phosphoenolpyruvate [cytosol] => L-Fuculose 1-phosphate [cytosol] + Pyruvate [cytosol]

4. GLCADpts
   Alpha D-glucose [extracellular space] + Phosphoenolpyruvate [cytosol] => Alpha-D-glucose 6 phosphate [cytosol] + Pyruvate [cytosol]
   Genes: CLOINNGCF_964250425_04570 or CLOINNGCF_964250425_06110 or CLOINNGCF_964250425_06125 or CLOINNGCF_964250425_08170 or (CLOINNGCF_964250425_06125 and CLOINNGCF_964250425_08160)

5. D-sorbitol transport via PEP:Pyr PTS
   Phosphoenolpyruvate [cytosol] + D-Sorbitol [extracellular space] => Pyruvate [cytosol] + D-Sorbitol 6-phosphate [cytosol]
   Genes: (CLOINNGCF_964250425_02705 and CLOINNGCF_964250425_17185) or (CLOINNGCF_964250425_05330 and CLOINNGCF_964250425_05335 and CLOINNGCF_964250425_13770) or (CLOINNGCF_964250425_05330 and CLOINNGCF_964250425_05335 and CLOINNGCF_964250425_05340 and CLOINNGCF_964250425_13740)

6. TGTpts
   Phosphoenolpyruvate [cytosol] + Tagatose [extracellular space] => Pyruvate [cytosol] + D-Tagatose 6-phosphate [cytosol]
   Genes: CLOINNGCF_964250425_03375

Genes: CLOINNGCF_964250425_03960, CLOINNGCF_964250425_06900, CLOINNGCF_964250425_03965, CLOINNGCF_964250425_10900, CLOINNGCF_964250425_04025, CLOINNGCF_964250425_04065, CLOINNGCF_964250425_06780, CLOINNGCF_964250425_17690, CLOINNGCF_964250425_17695, CLOINNGCF_964250425_19220, CLOINNGCF_964250425_19225, CLOINNGCF_964250425_19230, CLOINNGCF_964250425_04570, CLOINNGCF_964250425_06110, CLOINNGCF_964250425_06125, CLOINNGCF_964250425_08170, CLOINNGCF_964250425_08160, CLOINNGCF_964250425_02705, CLOINNGCF_964250425_17185, CLOINNGCF_964250425_05330, CLOINNGCF_964250425_05335, CLOINNGCF_964250425_13770, CLOINNGCF_964250425_05340, CLOINNGCF_964250425_13740, CLOINNGCF_964250425_03375